Valine, leucine and isoleucine degradation in an organism or community that the file does not name
Subsystem of SRR9274899.asm1 (Gibbons-Lab/2021_microbiome_course_data), a genome-scale metabolic model of an organism or community that the file does not name. It holds 8 reactions and 7 genes.
The model file names no subsystems; reactions are grouped by the subsystem or pathway that their identifiers have in BiGG, VMH, KEGG or MetaCyc, so a group may be only a fragment of its pathway.

1. 2 Methylprop 2 enoyl CoA  2 Methylbut 2 enoyl CoA, EC 4.2.1.17
   Trans-2-Methylbut-2-enoyl-CoA + H2O -> (S)-3-Hydroxy-2-methylbutyryl-CoA  (cytosol)

2. 3 hydroxyacyl CoA dehydrogenase  2 Methylacetoacetyl CoA, EC 1.1.1.178, 1.1.1.35
   (S)-3-Hydroxy-2-methylbutyryl-CoA + NAD+ <-> 2-Methyl-3-acetoacetyl-CoA + H+ + NADH  (cytosol)
   Genes: k141_10_102

3. 2-Methylacetyl-CoA thiolase, EC 2.3.1.16, 2.3.1.9
   2-Methyl-3-acetoacetyl-CoA + CoA -> Acetyl-CoA + Propanoyl-CoA  (cytosol)

4. Methylcrotonoyl-CoA carboxylase, EC 6.4.1.4
   3-Methylbut-2-enoyl-CoA + ATP + Bicarbonate -> 3-Methylglutaconyl-CoA + ADP + H+ + Phosphate  (cytosol)
   Genes: k141_102_114 or k141_72_97

5. Methylglutaconyl-CoA hydratase, EC 4.2.1.18
   3-Methylglutaconyl-CoA + H2O <-> Hydroxymethylglutaryl CoA  (cytosol)

6. 2-oxoisovalerate dehydrogenase (acylating; 4-methyl-2-oxopentaoate), EC 1.2.1.25
   4-Methyl-2-oxopentanoate + CoA + NAD+ <-> CO2 + Isovaleryl-CoA + NADH  (cytosol)
   Genes: k141_102_157 or k141_41_3 or k141_69_139 or (k141_32_174 and k141_69_139)

7. 2-oxoisovalerate dehydrogenase (acylating; 3-methyl-2-oxobutanoate), EC 1.2.1.25
   3-Methyl-2-oxobutanoate + CoA + NAD+ -> CO2 + Isobutyryl-CoA + NADH  (cytosol)
   Genes: k141_102_157 or k141_41_3 or k141_69_139 or (k141_32_174 and k141_69_139)

8. 2-oxoisovalerate dehydrogenase (acylating; 3-methyl-2-oxopentanoate), EC 1.2.1.25
   (S)-3-Methyl-2-oxopentanoate + CoA + NAD+ -> 2-Methylbutanoyl-CoA + CO2 + NADH  (cytosol)
   Genes: k141_102_157 or k141_41_3 or k141_69_139 or (k141_32_174 and k141_69_139)